One subsystem of Planktothrix_agardhii_NIVA-CYA_56_3_net_KBase_model (jackmeersman/ComputationalBiologyResearch), a genome-scale metabolic model of Planktothrix agardhii: 4 reactions and 5 genes.
The model file names no subsystems; reactions are grouped by the subsystem or pathway that their identifiers have in BiGG, VMH, KEGG or MetaCyc, so a group may be only a fragment of its pathway.

- Biotinyl-5-AMP + Apo-[carboxylase] <=> AMP + H+ + Holo-[carboxylase] in the cytosol_0. Biotinyl-5'-AMP:apo-[carboxylase] ligase (AMP-forming) (EC 6.3.4.10, 6.3.4.11, 6.3.4.15), encoded by kb|g.215753.CDS.4137.
- PPi + Biotinyl-5-AMP => ATP + BIOT in the cytosol_0. Biotin:CoA ligase (AMP-forming) (EC 6.2.1.11, 6.3.4.10, 6.3.4.11), encoded by ((kb|g.215753.CDS.4145)) or ((kb|g.215753.CDS.4137)).
- ATP + CO2 + 7-8-Diaminononanoate => ADP + Phosphate + 3 H+ + Dethiobiotin in the cytosol_0. 7,8-Diaminononanoate:carbon-dioxide cyclo-ligase (EC 6.3.3.3), encoded by kb|g.215753.CDS.5009 or kb|g.215753.CDS.2988.
- L-Alanine + H+ + Pimeloyl-CoA => CoA + CO2 + 8-Amino-7-oxononanoate in the cytosol_0. 6 Carboxyhexanoyl CoA L alanine C carboxyhexanoyltransferase decarboxylating (EC 2.3.1.47), encoded by kb|g.215753.CDS.971.

Subsystem: Biotin metabolism